A KEGG organism pathway
Organism: Salipiger profundus (Prokaryotes > Bacteria > Alphaproteobacteria > Salipiger)
Projected from a reference pathway through KEGG orthologs, so not all of it need apply to this organism.

Reaction sequence 1:
1. Pyruvate => (S)-2-Acetolactate. (S)-2-Acetolactate + CO2 <=> 2 Pyruvate (R00226, EC 2.2.1.6). Catalysed by acetolactate synthase I/II/III large subunit: Ga0080559_TMP1226, Ga0080559_TMP317, Ga0080559_TMP3431, Ga0080559_TMP755, Ga0080559_TMP845; acetolactate synthase I/III small subunit: Ga0080559_TMP3430.
2. (S)-2-Acetolactate <=> 3-Hydroxy-3-methyl-2-oxobutanoic acid (R05071, EC 1.1.1.86). Catalysed by ketol-acid reductoisomerase: Ga0080559_TMP2969.
3. 3-Hydroxy-3-methyl-2-oxobutanoic acid => (R)-2,3-Dihydroxy-3-methylbutanoate. (R)-2,3-Dihydroxy-3-methylbutanoate + NADP+ <=> 3-Hydroxy-3-methyl-2-oxobutanoic acid + NADPH + H+ (R04440, EC 1.1.1.86). Catalysed by ketol-acid reductoisomerase: Ga0080559_TMP2969.
* Alternative to steps 2-3: (S)-2-Acetolactate => (R)-2,3-Dihydroxy-3-methylbutanoate. (R)-2,3-Dihydroxy-3-methylbutanoate + NADP+ <=> (S)-2-Acetolactate + NADPH + H+ (R04439, EC 1.1.1.86). Catalysed by ketol-acid reductoisomerase: Ga0080559_TMP2969.
4. (R)-2,3-Dihydroxy-3-methylbutanoate => 3-Methyl-2-oxobutanoic acid. (R)-2,3-Dihydroxy-3-methylbutanoate <=> 3-Methyl-2-oxobutanoic acid + H2O (R04441, EC 4.2.1.9). Catalysed by dihydroxy-acid dehydratase: Ga0080559_TMP1543.
5. 3-Methyl-2-oxobutanoic acid <=> L-Valine. L-Valine + 2-Oxoglutarate <=> 3-Methyl-2-oxobutanoic acid + L-Glutamate (R01214, EC 2.6.1.42). Catalysed by branched-chain amino acid aminotransferase: Ga0080559_TMP1166, Ga0080559_TMP1410, Ga0080559_TMP1913, Ga0080559_TMP4633.
6. New starting compound: 2-Oxobutanoate => (S)-2-Aceto-2-hydroxybutanoate. Pyruvate + 2-Oxobutanoate <=> (S)-2-Aceto-2-hydroxybutanoate + CO2 (R08648, EC 2.2.1.6). Catalysed by acetolactate synthase I/II/III large subunit: Ga0080559_TMP1226, Ga0080559_TMP317, Ga0080559_TMP3431, Ga0080559_TMP755, Ga0080559_TMP845; acetolactate synthase I/III small subunit: Ga0080559_TMP3430.
7. (S)-2-Aceto-2-hydroxybutanoate <=> (R)-3-Hydroxy-3-methyl-2-oxopentanoate (R05069, EC 1.1.1.86). Catalysed by ketol-acid reductoisomerase: Ga0080559_TMP2969.
8. (R)-3-Hydroxy-3-methyl-2-oxopentanoate => (R)-2,3-Dihydroxy-3-methylpentanoate. (R)-2,3-Dihydroxy-3-methylpentanoate + NADP+ <=> (R)-3-Hydroxy-3-methyl-2-oxopentanoate + NADPH + H+ (R05068, EC 1.1.1.86). Catalysed by ketol-acid reductoisomerase: Ga0080559_TMP2969.
9. (R)-2,3-Dihydroxy-3-methylpentanoate => (S)-3-Methyl-2-oxopentanoic acid. (R)-2,3-Dihydroxy-3-methylpentanoate <=> (S)-3-Methyl-2-oxopentanoic acid + H2O (R05070, EC 4.2.1.9). Catalysed by dihydroxy-acid dehydratase: Ga0080559_TMP1543.
10. (S)-3-Methyl-2-oxopentanoic acid <=> L-Isoleucine. L-Isoleucine + 2-Oxoglutarate <=> (S)-3-Methyl-2-oxopentanoic acid + L-Glutamate (R02199, EC 2.6.1.42). Catalysed by branched-chain amino acid aminotransferase: Ga0080559_TMP1166, Ga0080559_TMP1410, Ga0080559_TMP1913, Ga0080559_TMP4633.

Reaction sequence 2:
1. Oxaloacetate + Acetyl-CoA => Citrate. Citrate + CoA <=> Acetyl-CoA + H2O + Oxaloacetate (R00351, EC 2.3.3.1). Catalysed by citrate synthase: Ga0080559_TMP4253.
2. Citrate => Isocitrate. Citrate <=> cis-Aconitate + H2O (R01325, EC 4.2.1.3). Catalysed by aconitate hydratase A / 2-methylisocitrate dehydratase: Ga0080559_TMP3402. Then: Isocitrate <=> cis-Aconitate + H2O (R01900, EC 4.2.1.3). Catalysed by aconitate hydratase A / 2-methylisocitrate dehydratase: Ga0080559_TMP3402. Alternatively: Citrate <=> Isocitrate (R01324, EC 4.2.1.3). Catalysed by aconitate hydratase A / 2-methylisocitrate dehydratase: Ga0080559_TMP3402.
3. Isocitrate => 2-Oxoglutarate. Isocitrate + NADP+ <=> Oxalosuccinate + NADPH + H+ (R01899, EC 1.1.1.42). Catalysed by isocitrate dehydrogenase: Ga0080559_TMP1750, Ga0080559_TMP3544. Then: Oxalosuccinate <=> 2-Oxoglutarate + CO2 (R00268, EC 1.1.1.42). Catalysed by isocitrate dehydrogenase: Ga0080559_TMP1750, Ga0080559_TMP3544. Alternatively: Isocitrate + NADP+ <=> 2-Oxoglutarate + CO2 + NADPH + H+ (R00267, EC 1.1.1.42). Catalysed by isocitrate dehydrogenase: Ga0080559_TMP1750, Ga0080559_TMP3544.

Reaction sequence 3:
1. L-Glutamate => N-Acetyl-L-glutamate. Acetyl-CoA + L-Glutamate <=> CoA + N-Acetyl-L-glutamate (R00259, EC 2.3.1.1). Catalysed by glutamate N-acetyltransferase / amino-acid N-acetyltransferase: Ga0080559_TMP1673.
2. N-Acetyl-L-glutamate => N-Acetyl-L-glutamate 5-phosphate. ATP + N-Acetyl-L-glutamate <=> ADP + N-Acetyl-L-glutamate 5-phosphate (R02649, EC 2.7.2.8). Catalysed by acetylglutamate kinase: Ga0080559_TMP2445.
3. N-Acetyl-L-glutamate 5-phosphate => N-Acetyl-L-glutamate 5-semialdehyde. N-Acetyl-L-glutamate 5-semialdehyde + Orthophosphate + NADP+ <=> N-Acetyl-L-glutamate 5-phosphate + NADPH + H+ (R03443, EC 1.2.1.38). Catalysed by N-acetyl-gamma-glutamyl-phosphate reductase: Ga0080559_TMP4352.
4. N-Acetyl-L-glutamate 5-semialdehyde => N-Acetylornithine. N-Acetylornithine + 2-Oxoglutarate <=> N-Acetyl-L-glutamate 5-semialdehyde + L-Glutamate (R02283, EC 2.6.1.11). Catalysed by acetylornithine/N-succinyldiaminopimelate aminotransferase: Ga0080559_TMP2922.
5. N-Acetylornithine => L-Ornithine. N-Acetylornithine + H2O <=> Acetate + L-Ornithine (R00669, EC 3.5.1.16). Catalysed by acetylornithine deacetylase: Ga0080559_TMP1088, Ga0080559_TMP3232, Ga0080559_TMP3322, Ga0080559_TMP3487, Ga0080559_TMP3678. Alternatively: N-Acetylornithine + L-Glutamate <=> L-Ornithine + N-Acetyl-L-glutamate (R02282, EC 2.3.1.35). Catalysed by glutamate N-acetyltransferase / amino-acid N-acetyltransferase: Ga0080559_TMP1673.

Reaction sequence 4:
1. 3-Methyl-2-oxobutanoic acid + Acetyl-CoA => alpha-Isopropylmalate. alpha-Isopropylmalate + CoA <=> Acetyl-CoA + 3-Methyl-2-oxobutanoic acid + H2O (R01213, EC 2.3.3.13). Catalysed by 2-isopropylmalate synthase: Ga0080559_TMP1982, Ga0080559_TMP3496.
2. alpha-Isopropylmalate => (2R,3S)-3-Isopropylmalate. alpha-Isopropylmalate <=> 2-Isopropylmaleate + H2O (R03968, EC 4.2.1.33). Catalysed by 3-isopropylmalate/(R)-2-methylmalate dehydratase large subunit: Ga0080559_TMP1273; 3-isopropylmalate/(R)-2-methylmalate dehydratase small subunit: Ga0080559_TMP1271. Then: (2R,3S)-3-Isopropylmalate <=> 2-Isopropylmaleate + H2O (R04001, EC 4.2.1.33). Catalysed by 3-isopropylmalate/(R)-2-methylmalate dehydratase large subunit: Ga0080559_TMP1273; 3-isopropylmalate/(R)-2-methylmalate dehydratase small subunit: Ga0080559_TMP1271.
3. (2R,3S)-3-Isopropylmalate => 4-Methyl-2-oxopentanoate. (2R,3S)-3-Isopropylmalate + NAD+ <=> (2S)-2-Isopropyl-3-oxosuccinate + NADH + H+ (R04426, EC 1.1.1.85). Catalysed by 3-isopropylmalate dehydrogenase: Ga0080559_TMP1266. Then: 4-Methyl-2-oxopentanoate + CO2 <=> (2S)-2-Isopropyl-3-oxosuccinate (R01652). Non-enzymatic.

Reaction sequence 5:
1. L-Aspartate => 4-Phospho-L-aspartate. ATP + L-Aspartate <=> ADP + 4-Phospho-L-aspartate (R00480, EC 2.7.2.4). Catalysed by aspartate kinase: Ga0080559_TMP3219, Ga0080559_TMP4871.
2. 4-Phospho-L-aspartate => L-Aspartate 4-semialdehyde. L-Aspartate 4-semialdehyde + Orthophosphate + NADP+ <=> 4-Phospho-L-aspartate + NADPH + H+ (R02291, EC 1.2.1.11). Catalysed by aspartate-semialdehyde dehydrogenase: Ga0080559_TMP2061.
3. L-Aspartate 4-semialdehyde => L-2,4-Diaminobutanoate. L-Glutamate + L-Aspartate 4-semialdehyde <=> 2-Oxoglutarate + L-2,4-Diaminobutanoate (R06977, EC 2.6.1.76). Catalysed by diaminobutyrate-2-oxoglutarate transaminase: Ga0080559_TMP4869.
4. L-2,4-Diaminobutanoate => N(gamma)-Acetyldiaminobutyrate. L-2,4-Diaminobutanoate + Acetyl-CoA <=> N(gamma)-Acetyldiaminobutyrate + CoA (R06978, EC 2.3.1.178). Catalysed by L-2,4-diaminobutyric acid acetyltransferase: Ga0080559_TMP4868.
5. N(gamma)-Acetyldiaminobutyrate => Ectoine. N(gamma)-Acetyldiaminobutyrate <=> H2O + Ectoine (R06979, EC 4.2.1.108). Catalysed by L-ectoine synthase: Ga0080559_TMP4870.

Reaction sequence 6 (genes listed for only part of it):
1. Pyruvate => (R)-2-Methylmalate. Reaction R07399. No gene is listed for this step.
2. (R)-2-Methylmalate => 2-Methylmaleate. (R)-2-Methylmalate <=> 2-Methylmaleate + H2O (R03896, EC 4.2.1.35). Catalysed by 3-isopropylmalate/(R)-2-methylmalate dehydratase large subunit: Ga0080559_TMP1273; 3-isopropylmalate/(R)-2-methylmalate dehydratase small subunit: Ga0080559_TMP1271.
3. 2-Methylmaleate => D-erythro-3-Methylmalate. 2-Methylmaleate + H2O <=> D-erythro-3-Methylmalate (R03898, EC 4.2.1.35). Catalysed by 3-isopropylmalate/(R)-2-methylmalate dehydratase large subunit: Ga0080559_TMP1273; 3-isopropylmalate/(R)-2-methylmalate dehydratase small subunit: Ga0080559_TMP1271.
4. D-erythro-3-Methylmalate => 2-Oxobutanoate. 2-Oxobutanoate + CO2 + NADH + H+ <=> D-erythro-3-Methylmalate + NAD+ (R00994, EC 1.1.1.85). Catalysed by 3-isopropylmalate dehydrogenase: Ga0080559_TMP1266.

Further reactions:
* Links 2-Oxoglutarate + L-Phenylalanine and L-Glutamate + Phenylpyruvate. L-Phenylalanine + 2-Oxoglutarate <=> Phenylpyruvate + L-Glutamate (R00694, EC 2.6.1.1). Catalysed by aspartate aminotransferase: Ga0080559_TMP472, Ga0080559_TMP952; aspartate aminotransferase: Ga0080559_TMP2291.
* Links 2-Oxoglutarate + L-Tyrosine and L-Glutamate + 3-(4-Hydroxyphenyl)pyruvate. L-Tyrosine + 2-Oxoglutarate <=> 3-(4-Hydroxyphenyl)pyruvate + L-Glutamate (R00734, EC 2.6.1.1). Catalysed by aspartate aminotransferase: Ga0080559_TMP472, Ga0080559_TMP952; aspartate aminotransferase: Ga0080559_TMP2291.
* 2-Oxoglutarate => Succinyl-CoA. 2-Oxoglutarate + CoA + NAD+ <=> Succinyl-CoA + CO2 + NADH + H+ (R08549, EC 1.2.1.105). Catalysed by 2-oxoglutarate dehydrogenase E1 component: Ga0080559_TMP1144; dihydrolipoyl dehydrogenase: Ga0080559_TMP1150, Ga0080559_TMP1691, Ga0080559_TMP4733; 2-oxoglutarate dehydrogenase E2 component (dihydrolipoamide succinyltransferase): Ga0080559_TMP1145.
* 2-Oxoadipate => Glutaryl-CoA. 2-Oxoadipate + CoA + NAD+ <=> Glutaryl-CoA + CO2 + NADH + H+ (R01933, EC 1.2.1.-). Catalysed by dihydrolipoyl dehydrogenase: Ga0080559_TMP1150, Ga0080559_TMP1691, Ga0080559_TMP4733; 2-oxoglutarate dehydrogenase E2 component (dihydrolipoamide succinyltransferase): Ga0080559_TMP1145.
* Pyruvate => Acetyl-CoA. Pyruvate + CoA + NAD+ <=> Acetyl-CoA + CO2 + NADH + H+ (R00209, EC 1.2.1.104). Catalysed by pyruvate dehydrogenase E1 component subunit alpha: Ga0080559_TMP605; pyruvate dehydrogenase E1 component subunit beta: Ga0080559_TMP606; dihydrolipoyl dehydrogenase: Ga0080559_TMP1150, Ga0080559_TMP1691, Ga0080559_TMP4733; pyruvate dehydrogenase E2 component (dihydrolipoyllysine-residue acetyltransferase): Ga0080559_TMP608.
* 3-Methyl-2-oxobutanoic acid => 2-Methylpropanoyl-CoA. 3-Methyl-2-oxobutanoic acid + CoA + NAD+ <=> 2-Methylpropanoyl-CoA + CO2 + NADH + H+ (R01210, EC 1.2.1.25). Catalysed by dihydrolipoyl dehydrogenase: Ga0080559_TMP1150, Ga0080559_TMP1691, Ga0080559_TMP4733.
* 2-Oxobutanoate <=> (S)-2-Aminobutanoate. (S)-2-Aminobutanoate + 2-Oxoglutarate <=> 2-Oxobutanoate + L-Glutamate (R10991, EC 2.6.1.42). Catalysed by branched-chain amino acid aminotransferase: Ga0080559_TMP1166, Ga0080559_TMP1410, Ga0080559_TMP1913, Ga0080559_TMP4633.
* (S)-3-Methyl-2-oxopentanoic acid => (S)-2-Methylbutanoyl-CoA. (S)-3-Methyl-2-oxopentanoic acid + CoA + NAD+ <=> (S)-2-Methylbutanoyl-CoA + CO2 + NADH + H+ (R03171, EC 1.2.1.25). Catalysed by dihydrolipoyl dehydrogenase: Ga0080559_TMP1150, Ga0080559_TMP1691, Ga0080559_TMP4733.
* Oxaloacetate <=> L-Aspartate. L-Aspartate + 2-Oxoglutarate <=> Oxaloacetate + L-Glutamate (R00355, EC 2.6.1.1). Catalysed by aspartate aminotransferase: Ga0080559_TMP472, Ga0080559_TMP952; aspartate aminotransferase: Ga0080559_TMP2291.
* alpha-Isopropylmalate => (2R,3S)-3-Isopropylmalate. (2R,3S)-3-Isopropylmalate <=> alpha-Isopropylmalate (R10170, EC 4.2.1.33). Catalysed by 3-isopropylmalate/(R)-2-methylmalate dehydratase large subunit: Ga0080559_TMP1273; 3-isopropylmalate/(R)-2-methylmalate dehydratase small subunit: Ga0080559_TMP1271.
* (2R,3S)-3-Isopropylmalate => 4-Methyl-2-oxopentanoate. (2R,3S)-3-Isopropylmalate + NAD+ <=> 4-Methyl-2-oxopentanoate + CO2 + NADH + H+ (R10052, EC 1.1.1.85). Catalysed by 3-isopropylmalate dehydrogenase: Ga0080559_TMP1266.
* 4-Methyl-2-oxopentanoate <=> L-Leucine. L-Leucine + 2-Oxoglutarate <=> 4-Methyl-2-oxopentanoate + L-Glutamate (R01090, EC 2.6.1.42). Catalysed by branched-chain amino acid aminotransferase: Ga0080559_TMP1166, Ga0080559_TMP1410, Ga0080559_TMP1913, Ga0080559_TMP4633.
* 4-Methyl-2-oxopentanoate => 3-Methylbutanoyl-CoA. 4-Methyl-2-oxopentanoate + CoA + NAD+ <=> 3-Methylbutanoyl-CoA + CO2 + NADH + H+ (R01651, EC 1.2.1.25). Catalysed by dihydrolipoyl dehydrogenase: Ga0080559_TMP1150, Ga0080559_TMP1691, Ga0080559_TMP4733.
* L-Alanine <=> Pyruvate. L-Alanine + Glyoxylate <=> Pyruvate + Glycine (R00369, EC 2.6.1.44). Catalysed by alanine-glyoxylate transaminase / serine-glyoxylate transaminase / serine-pyruvate transaminase: Ga0080559_TMP3051.
* 2-(2'-Methylthio)ethylmalic acid <=> 3-(2'-Methylthio)ethylmalic acid (R08620, EC 4.2.1.170). Catalysed by 3-isopropylmalate/(R)-2-methylmalate dehydratase large subunit: Ga0080559_TMP1273.
* Links 2-Oxo-5-methylthiopentanoic acid and Homomethionine. 2-Oxo-5-methylthiopentanoic acid + L-Amino acid <=> Homomethionine + 2-Oxo acid (R08622, EC 2.6.1.-). Catalysed by branched-chain amino acid aminotransferase: Ga0080559_TMP1166, Ga0080559_TMP1410, Ga0080559_TMP1913, Ga0080559_TMP4633.
* 2-(3'-Methylthio)propylmalic acid <=> 3-(3'-Methylthio)propylmalic acid (R08624, EC 4.2.1.170). Catalysed by 3-isopropylmalate/(R)-2-methylmalate dehydratase large subunit: Ga0080559_TMP1273.
* Links 2-Oxo-6-methylthiohexanoic acid and Dihomomethionine. 2-Oxo-6-methylthiohexanoic acid + L-Amino acid <=> Dihomomethionine + 2-Oxo acid (R08626, EC 2.6.1.-). Catalysed by branched-chain amino acid aminotransferase: Ga0080559_TMP1166, Ga0080559_TMP1410, Ga0080559_TMP1913, Ga0080559_TMP4633.
* 2-(4'-Methylthio)butylmalic acid <=> 3-(4'-Methylthio)butylmalic acid (R08628, EC 4.2.1.170). Catalysed by 3-isopropylmalate/(R)-2-methylmalate dehydratase large subunit: Ga0080559_TMP1273.
* 2-(5'-Methylthio)pentylmalic acid <=> 3-(5'-Methylthio)pentylmalic acid (R08634, EC 4.2.1.170). Catalysed by 3-isopropylmalate/(R)-2-methylmalate dehydratase large subunit: Ga0080559_TMP1273.
* 2-(6'-Methylthio)hexylmalic acid <=> 3-(6'-Methylthio)hexylmalic acid (R08641, EC 4.2.1.170). Catalysed by 3-isopropylmalate/(R)-2-methylmalate dehydratase large subunit: Ga0080559_TMP1273.
* 2-(7'-Methylthio)heptylmalic acid <=> 3-(7'-Methylthio)heptylmalic acid (R08645, EC 4.2.1.170). Catalysed by 3-isopropylmalate/(R)-2-methylmalate dehydratase large subunit: Ga0080559_TMP1273.

Name of this pathway: 2-Oxocarboxylic acid metabolism - Salipiger profundus
KEGG pathway tpro01210
Class: Pathway map

2-Oxocarboxylic acids, also called 2-oxo acids and alpha-keto acids, are the most elementary set of metabolites that includes pyruvate (2-oxopropanoate), 2-oxobutanoate, oxaloacetate (2-oxosuccinate) and 2-oxoglutarate. This diagram illustrates the architecture of chain extension and modification reaction modules for 2-oxocarboxylic acids. The chain extension module RM001 is a tricarboxylic pathway where acetyl-CoA derived carbon is used to extend the chain length by one. The chain modification modules RM002 (including RM032) and RM033, together with a reductive amination step (RC00006 or RC00036), generate basic and branched-chain amino acids, respectively. The modification module RM030 is used in the biosynthesis of glucosinolates, a class of plant secondary metabolites, for conversion to oxime followed by addition of thio-glucose moiety. Furthermore, the chain extension from 2-oxoadipate to 2-oxosuberate is followed by coenzyme B biosynthesis in methonogenic archaea.

Modules complete in this genome:
* Valine/isoleucine biosynthesis, pyruvate => valine / 2-oxobutanoate => isoleucine (M00019)
* Ornithine biosynthesis, glutamate => ornithine (M00028)
* Ectoine biosynthesis, aspartate => ectoine (M00033)
* Citrate cycle, first carbon oxidation, oxaloacetate => 2-oxoglutarate (M00010)
* Citrate cycle, second carbon oxidation, 2-oxoglutarate => oxaloacetate (M00011)
* Leucine biosynthesis, 2-oxoisovalerate => 2-oxoisocaproate (M00432)
* Pyruvate oxidation, pyruvate => acetyl-CoA (M00307)
